KBase model GCF_000020965.1: Reactions with no subsystem (part 2 of 2)
Organism: Dictyoglomus thermophilum H-6-12
193 reactions and 155 genes.

- NADPH + H+ + 8-methyl-3-oxo-decanoyl-ACP <-> NADP + 8-methyl-3-hydroxy-decanoyl-ACP in the cytosol. 8-methyl-3-oxo-decanoyl-ACP:NADP+ oxidoreductase (EC 1.1.1.0), encoded by DICTH_RS03810 and DICTH_RS01430.
- 8-methyl-3-hydroxy-decanoyl-ACP -> H2O + 8-methyl-trans-dec-2-enoyl-ACP in the cytosol. 8-methyl-3-hydroxy-decanoyl-ACP hydro-lyase (EC 4.2.1.0), no gene assigned.
- NADH + H+ + 8-methyl-trans-dec-2-enoyl-ACP -> NAD + 8-methyl-decanoyl-ACP in the cytosol. 8-methyl-trans-dec-2-enoyl-ACP:NAD+ oxidoreductase (A-specific) (EC 1.3.1.0), encoded by DICTH_RS01305.
- Malonyl-acyl-carrierprotein- + 8-methyl-decanoyl-ACP -> CO2 + ACP + 10-methyl-3-oxo-dodecanoyl-ACP in the cytosol. 8-methyl-decanoyl-ACP:malonyl-[acyl-carrier-protein] C-acyltransferase (decarboxylating) (EC 2.3.1.0), encoded by DICTH_RS03820 and DICTH_RS03800.
- NADPH + H+ + 10-methyl-3-oxo-dodecanoyl-ACP <-> NADP + 10-methyl-3-hydroxy-dodecanoyl-ACP in the cytosol. 10-methyl-3-oxo-dodecanoyl-ACP:NADP+ oxidoreductase (EC 1.1.1.0), encoded by DICTH_RS03810 and DICTH_RS01430.
- 10-methyl-3-hydroxy-dodecanoyl-ACP -> H2O + 10-methyl-trans-dodec-2-enoyl-ACP in the cytosol. 10-methyl-3-hydroxy-dodecanoyl-ACP hydro-lyase (EC 4.2.1.0), no gene assigned.
- NADH + H+ + 10-methyl-trans-dodec-2-enoyl-ACP -> NAD + 10-methyl-dodecanoyl-ACP in the cytosol. 10-methyl-trans-dodec-2-enoyl-ACP:NAD+ oxidoreductase (A-specific) (EC 1.3.1.0), encoded by DICTH_RS01305.
- Malonyl-acyl-carrierprotein- + 10-methyl-dodecanoyl-ACP -> CO2 + ACP + 12-methyl-3-oxo-tetra-decanoyl-ACP in the cytosol. 10-methyl-dodecanoyl-ACP:malonyl-[acyl-carrier-protein] C-acyltransferase (decarboxylating) (EC 2.3.1.0), encoded by DICTH_RS03820 and DICTH_RS03800.
- NADPH + H+ + 12-methyl-3-oxo-tetra-decanoyl-ACP <-> NADP + 12-methyl-3-hydroxy-tetra-decanoyl-ACP in the cytosol. 12-methyl-3-oxo-tetra-decanoyl-ACP:NADP+ oxidoreductase (EC 1.1.1.0), encoded by DICTH_RS03810 and DICTH_RS01430.
- 12-methyl-3-hydroxy-tetra-decanoyl-ACP -> H2O + 12-methyl-trans-tetra-dec-2-enoyl-ACP in the cytosol. 12-methyl-3-hydroxy-tetra-decanoyl-ACP hydro-lyase (EC 4.2.1.0), no gene assigned.
- NADH + H+ + 12-methyl-trans-tetra-dec-2-enoyl-ACP -> NAD + 12-methyl-tetra-decanoyl-ACP in the cytosol. 12-methyl-trans-tetra-dec-2-enoyl-ACP:NAD+ oxidoreductase (A-specific) (EC 1.3.1.0), encoded by DICTH_RS01305.
- Malonyl-acyl-carrierprotein- + 12-methyl-tetra-decanoyl-ACP -> CO2 + ACP + 14-methyl-3-oxo-hexa-decanoyl-ACP in the cytosol. 12-methyl-tetra-decanoyl-ACP:malonyl-[acyl-carrier-protein] C-acyltransferase (decarboxylating) (EC 2.3.1.0), encoded by DICTH_RS03820 and DICTH_RS03800.
- NADPH + H+ + 14-methyl-3-oxo-hexa-decanoyl-ACP <-> NADP + 14-methyl-3-hydroxy-hexa-decanoyl-ACP in the cytosol. 14-methyl-3-oxo-hexa-decanoyl-ACP:NADP+ oxidoreductase (EC 1.1.1.0), encoded by DICTH_RS03810 and DICTH_RS01430.
- 14-methyl-3-hydroxy-hexa-decanoyl-ACP -> H2O + 14-methyl-trans-hexa-dec-2-enoyl-ACP in the cytosol. 14-methyl-3-hydroxy-hexa-decanoyl-ACP hydro-lyase (EC 4.2.1.0), no gene assigned.
- NADH + H+ + 14-methyl-trans-hexa-dec-2-enoyl-ACP -> NAD + 14-methyl-hexa-decanoyl-ACP in the cytosol. 14-methyl-trans-hexa-dec-2-enoyl-ACP:NAD+ oxidoreductase (A-specific) (EC 1.3.1.0), encoded by DICTH_RS01305.
- -> DNA replication in the cytosol. DNA replication, encoded by DICTH_RS06835 and DICTH_RS05595 and DICTH_RS03005 and DICTH_RS06540 and DICTH_RS09575 and DICTH_RS04715 and DICTH_RS08250 and DICTH_RS06775 and DICTH_RS03830 and DICTH_RS06185 and DICTH_RS06960 and DICTH_RS06225 and DICTH_RS05570 and DICTH_RS05775 and DICTH_RS06445 and DICTH_RS06940 and DICTH_RS06010.
- H2O + gly-asp-L <-> Glycine + L-Aspartate in the cytosol. aminopeptidase (EC 3.4.13.18), encoded by DICTH_RS04125 or DICTH_RS04300.
- H2O + Gly-Phe <-> Glycine + L-Phenylalanine in the cytosol. Gly-Phe aminopeptidase (EC 3.4.11.2), encoded by DICTH_RS04125 or DICTH_RS04300.
- H2O + L-alanylglycine <-> Glycine + L-Alanine in the cytosol. aminopeptidase (EC 3.4.13.18), encoded by DICTH_RS04125 or DICTH_RS04300.
- H2O + Gly-Tyr <-> Glycine + L-Tyrosine in the cytosol. Gly-Try aminopeptidase (EC 3.4.11.2), encoded by DICTH_RS04125 or DICTH_RS04300.
- H2O + Gly-Gln <-> Glycine + L-Glutamine in the cytosol. aminopeptidase (EC 3.4.13.18), encoded by DICTH_RS04125 or DICTH_RS04300.
- H2O + Gly-Cys <-> Glycine + L-Cysteine in the cytosol. Gly-Cys aminopeptidase (EC 3.4.11.2), encoded by DICTH_RS04125 or DICTH_RS04300.
- H2O + gly-glu-L <-> L-Glutamate + Glycine in the cytosol. methionyl aminopeptidase, encoded by DICTH_RS04125 or DICTH_RS04300.
- ATP + L-Glutamate + 10-Formyltetrahydrofolate -> ADP + Phosphate + H+ + 10-Formyl-THF-L-glutamate in the cytosol. 10-Formyltetrahydrofolate:L-glutamate ligase (ADP-forming) (EC 6.3.2.12, 6.3.2.17), encoded by DICTH_RS02825. KEGG R01654.
- H2O + ala-L-glu-L <-> L-Glutamate + L-Alanine in the cytosol. methionyl aminopeptidase, encoded by DICTH_RS04125 or DICTH_RS04300.
- 2-Oxoglutarate + 4-Hydroxy-L-glutamate <-> L-Glutamate + 4-Hydroxy-2-oxoglutarate in the cytosol. 4-Hydroxy-L-glutamate:2-oxoglutarate aminotransferase (EC 2.6.1.23), encoded by DICTH_RS03395. KEGG R03266.
- H2O + ala-L-Thr-L <-> L-Alanine + L-Threonine in the cytosol. methionyl aminopeptidase, encoded by DICTH_RS04125 or DICTH_RS04300.
- H2O + Ala-Gln <-> L-Alanine + L-Glutamine in the cytosol. aminopeptidase (EC 3.4.13.18), encoded by DICTH_RS04125 or DICTH_RS04300.
- H2O + ala-L-asp-L <-> L-Alanine + L-Aspartate in the cytosol. aminopeptidase (EC 3.4.13.18), encoded by DICTH_RS04125 or DICTH_RS04300.
- H2O + Ala-His <-> L-Alanine + L-Histidine in the cytosol. aminopeptidase (EC 3.4.13.18), encoded by DICTH_RS04125 or DICTH_RS04300.
- H2O + H+ + met-L-ala-L <-> L-Alanine + L-Methionine in the cytosol. methionyl aminopeptidase, encoded by DICTH_RS04125 or DICTH_RS04300.
- H2O + Gly-Met <-> Glycine + L-Methionine in the cytosol. aminopeptidase (EC 3.4.13.18), encoded by DICTH_RS04125 or DICTH_RS04300.
- H2O + Gly-Leu <-> Glycine + L-Leucine in the cytosol. Gly-Leu aminopeptidase (EC 3.4.11.2), encoded by DICTH_RS04125 or DICTH_RS04300.
- H2O + gly-asn-L <-> Glycine + L-Asparagine in the cytosol. methionyl aminopeptidase, encoded by DICTH_RS04125 or DICTH_RS04300.
- S-Adenosyl-homocysteine + H+ + 5-Methyltetrahydropteroyltri-L-glutamate <-> S-Adenosyl-L-methionine + Tetrahydropteroyltri-L-glutamate in the cytosol. Methyltransferase (EC 2.1.1.-), encoded by DICTH_RS07970 and DICTH_RS07975.
- NAD + TTP <-> NADP + H+ + dTDP in the cytosol. NAD kinase (dTTP) (EC 2.7.1.23), encoded by DICTH_RS04350.
- 24 UDP-N-acetylglucosamine + Palmitoyllipoteichoic acid (n=24), linked, unsubstituted <-> 24 UDP + Palmitoyllipoteichoic acid (n=24), linked, N-acetyl-D-glucosamine in the cytosol. palmitoyl-lipoteichoic acid synthesis (n=24), linked, N-acetylglucosamine substituted (EC 2.7.8.-), encoded by DICTH_RS04745.
- H2O + gly-pro-L -> Glycine + L-Proline in the cytosol. methionyl aminopeptidase, encoded by DICTH_RS04125 or DICTH_RS04300.
- CO2 + Acetyl-CoA + H+ + Reducedferredoxin <-> CoA + Pyruvate + Oxidizedferredoxin in the cytosol. pyruvate ferredoxin oxidoreductase (EC 1.2.7.1), encoded by DICTH_RS09590 or DICTH_RS09605 or DICTH_RS09595 or DICTH_RS09600.
- TPP + ALCTT <-> Pyruvate + 2-Hydroxyethyl-ThPP in the cytosol. 2-Acetolactate pyruvate-lyase (carboxylating) (EC 2.2.1.6), encoded by DICTH_RS05130 and DICTH_RS05135. KEGG R03050.
- Pyruvate + D-Arabinose -> KDO in the cytosol. 3-deoxy-D-manno-octulosonate D-arabinose-lyase (pyruvate-forming) (EC 4.1.2.23), no gene assigned. KEGG R01576.
- 2-Oxobutyrate + 2-Hydroxyethyl-ThPP <-> TPP + 2-Aceto-2-hydroxybutanoate in the cytosol. (S)-2-Aceto-2-hydroxybutanoate pyruvate-lyase (carboxylating) (EC 2.2.1.6), encoded by DICTH_RS05130 and DICTH_RS05135. KEGG R04673.
- 24 UDP-N-acetylglucosamine + Anteisopentadecanoyllipoteichoic acid (n=24), linked, unsubstituted <-> 24 UDP + Anteisopentadecanoyllipoteichoic acid (n=24), linked, N-acetyl-D-glucosamine in the cytosol. anteisopentadecanoyl-lipoteichoic acid synthesis (n=24), linked, N-acetylglucosamine substituted (EC 2.7.8.-), encoded by DICTH_RS04745.
- ATP + H2CO3 + AIR -> ADP + Phosphate + H+ + 5'-Phosphoribosyl-4-carboxy-5-aminoimidazole in the cytosol. NCAIR synthetase and NCAIR mutase, encoded by DICTH_RS00015 and DICTH_RS01575.
- NADH + H+ + 14-methyl-trans-pentadec-2-enoyl-ACP -> NAD + 14-methyl-pentadecanoyl-ACP in the cytosol. 14-methyl-trans-pentadec-2-enoyl-ACP:NAD+ oxidoreductase (A-specific) (EC 1.3.1.0), encoded by DICTH_RS01305.
- H2O + AIR <-> 0.5 O2 + Phosphate + H+ + Glycolaldehyde + Toxopyrimidine in the cytosol. 4-amino-5-hydroxymethyl-2-methylpyrimidine synthetase, encoded by DICTH_RS07500.
- NH3 + H2O2 + Glycolaldehyde -> H2O + O2 + Aminoethanol in the cytosol. Ethanolamine:oxygen oxidoreductase (deaminating) (EC 1.4.3.8), no gene assigned. KEGG R01469.
- Acetyl-CoA + Carboxybiotin-carboxyl-carrier protein -> Malonyl-CoA + Holo-[carboxylase] in the cytosol. Acetyl-CoA:carbon-dioxide ligase (ADP-forming) (EC 6.4.1.2), encoded by DICTH_RS06180 and DICTH_RS06175. KEGG R04386.
- NADH + H+ + 10-methyl-trans-undec-2-enoyl-ACP -> NAD + 10-methyl-undecanoyl-ACP in the cytosol. 10-methyl-trans-undec-2-enoyl-ACP:NAD+ oxidoreductase (A-specific) (EC 1.3.1.0), encoded by DICTH_RS01305.
- Malonyl-acyl-carrierprotein- + 10-methyl-undecanoyl-ACP -> CO2 + ACP + 12-methyl-3-oxo-tridecanoyl-ACP in the cytosol. 10-methyl-undecanoyl-ACP:malonyl-[acyl-carrier-protein] C-acyltransferase (decarboxylating) (EC 2.3.1.0), encoded by DICTH_RS03820 and DICTH_RS03800.
- NADPH + H+ + 12-methyl-3-oxo-tridecanoyl-ACP <-> NADP + 12-methyl-3-hydroxy-tridecanoyl-ACP in the cytosol. 12-methyl-3-oxo-tridecanoyl-ACP:NADP+ oxidoreductase (EC 1.1.1.0), encoded by DICTH_RS03810 and DICTH_RS01430.
- NADH + H+ + 6-methyl-trans-hept-2-enoyl-ACP -> NAD + 6-methyl-heptanoyl-ACP in the cytosol. 6-methyl-trans-hept-2-enoyl-ACP:NAD+ oxidoreductase (A-specific) (EC 1.3.1.0), encoded by DICTH_RS01305.
- Malonyl-acyl-carrierprotein- + 6-methyl-heptanoyl-ACP -> CO2 + ACP + 8-methyl-3-oxo-nonanoyl-ACP in the cytosol. 6-methyl-heptanoyl-ACP:malonyl-[acyl-carrier-protein] C-acyltransferase (decarboxylating) (EC 2.3.1.0), encoded by DICTH_RS03820 and DICTH_RS03800.
- NADPH + H+ + 8-methyl-3-oxo-nonanoyl-ACP <-> NADP + 8-methyl-3-hydroxy-nonanoyl-ACP in the cytosol. 8-methyl-3-oxo-nonanoyl-ACP:NADP+ oxidoreductase (EC 1.1.1.0), encoded by DICTH_RS03810 and DICTH_RS01430.
- H+ + dATP + GMP <-> GDP + dADP in the cytosol. guanylate kinase (GMP:dATP), encoded by DICTH_RS06455.
- -> RNA transcription in the cytosol. RNA transcription, encoded by DICTH_RS05770 and DICTH_RS03990 and DICTH_RS00540 and DICTH_RS05230 and DICTH_RS03985 and DICTH_RS08930 and DICTH_RS04155 and DICTH_RS03825 and DICTH_RS06875.
- 2 H2O + Arabinan -> 3 L-Arabinose in the cytosol. alpha-N-arabinofuranosidase (EC 3.2.1.55), encoded by DICTH_RS07855.
- H2O + Ala-Leu -> L-Alanine + L-Leucine in the cytosol. aminopeptidase (EC 3.4.13.18), encoded by DICTH_RS04125 or DICTH_RS04300.
- -> Protein biosynthesis in the cytosol. Protein biosynthesis, encoded by DICTH_RS04090 and DICTH_RS04185 and DICTH_RS05620 and DICTH_RS04110 and DICTH_RS04720 and DICTH_RS06385 and DICTH_RS06890 and DICTH_RS04135 and DICTH_RS05215 and DICTH_RS05660 and DICTH_RS04145 and DICTH_RS03795 and DICTH_RS07020 and DICTH_RS04080 and DICTH_RS04000 and DICTH_RS04230 and DICTH_RS05745 and DICTH_RS08935 and DICTH_RS04075 and DICTH_RS04060 and DICTH_RS04070 and DICTH_RS04150 and DICTH_RS06135 and DICTH_RS05030 and DICTH_RS05995 and DICTH_RS01540 and DICTH_RS04020 and DICTH_RS04035 and DICTH_RS05795 and DICTH_RS05655 and DICTH_RS06015 and DICTH_RS04105 and DICTH_RS05755 and DICTH_RS03955 and DICTH_RS04040 and DICTH_RS04025 and DICTH_RS05020 and DICTH_RS06655 and DICTH_RS03995 and DICTH_RS04100 and DICTH_RS06060 and DICTH_RS04045 and DICTH_RS04160 and DICTH_RS05790 and DICTH_RS06090 and DICTH_RS06005 and DICTH_RS04140 and DICTH_RS03960 and DICTH_RS04030 and DICTH_RS04055 and DICTH_RS04015 and DICTH_RS06435 and DICTH_RS04085 and DICTH_RS04050 and DICTH_RS04065 and DICTH_RS03750 and DICTH_RS05740 and DICTH_RS04095 and DICTH_RS05025 and DICTH_RS06065 and DICTH_RS06870 and DICTH_RS04245 and DICTH_RS05760 and DICTH_RS05850 and DICTH_RS07660 and DICTH_RS09570 and DICTH_RS04190 and DICTH_RS03415 and DICTH_RS06055 and DICTH_RS04640 and DICTH_RS06745 and DICTH_RS06550 and DICTH_RS03065 and DICTH_RS06635 and DICTH_RS04915.
- ALCTT <-> 2-Oxo-3-hydroxyisovalerate in the cytosol. 2-Acetolactate methylmutase (EC 5.4.99.3), encoded by DICTH_RS05140. KEGG R03052.
- hexadecanoyl-acp + Malonyl-acyl-carrierprotein- -> CO2 + ACP + 3-Oxooctodecanoyl-ACP in the cytosol. 3-Oxooctodecanoyl-ACP:malonyl-[acyl-carrier-protein] C-acyltransferase (decarboxylating) (EC 2.3.1.0), encoded by DICTH_RS03820 and DICTH_RS03800.
- NADPH + H+ + 3-Oxooctodecanoyl-ACP <-> NADP + 3-Hydroxyoctodecanoyl-ACP in the cytosol. 3-Hydroxyoctodecanoyl-ACP:NADP+ oxidoreductase (EC 1.1.1.0), encoded by DICTH_RS03810 and DICTH_RS01430.
- 24 UDP-N-acetylglucosamine + Isopentadecanoyllipoteichoic acid (n=24), linked, unsubstituted <-> 24 UDP + Isopentadecanoyllipoteichoic acid (n=24), linked, N-acetyl-D-glucosamine in the cytosol. isopentadecanoyl-lipoteichoic acid synthesis (n=24), linked, N-acetylglucosamine substituted (EC 2.7.8.-), encoded by DICTH_RS04745.
- H2O + 5-Hydroxyisourate -> CO2 + H+ + (R)-Allantoin in the cytosol. rxn04132, no gene assigned. KEGG R06063.
- D-mannose-6-phosphate <-> D-fructose-6-phosphate in the cytosol. D-mannose-6-phosphate aldose-ketose-isomerase (EC 5.3.1.8), encoded by DICTH_RS03690 and DICTH_RS08515. KEGG R00772.
- ATP + D-Fructose <-> ADP + H+ + D-fructose-6-phosphate in the cytosol. ATP:D-fructose 6-phosphotransferase (EC 2.7.1.1, 2.7.1.4), encoded by DICTH_RS03035. KEGG R00760.
- D-glucose-6-phosphate <-> D-fructose-6-phosphate in the cytosol. D-glucose-6-phosphate aldose-ketose-isomerase (EC 5.3.1.9), encoded by DICTH_RS05610. KEGG R00771.
- ATP + DKH <-> ADP + H+ + DKHP in the cytosol. ATP:5-dehydro-2-deoxy-D-gluconate 6-phosphotransferase, encoded by DICTH_RS02270.
- 24 UDP-N-acetylglucosamine + Isoheptadecanoyllipoteichoic acid (n=24), linked, unsubstituted <-> 24 UDP + Isoheptadecanoyllipoteichoic acid (n=24), linked, N-acetyl-D-glucosamine in the cytosol. isoheptadecanoyl-lipoteichoic acid synthesis (n=24), linked, N-acetylglucosamine substituted (EC 2.7.8.-), encoded by DICTH_RS04745.
- H2O + alpha-Methyl-D-glucoside <-> D-Glucose + Methanol in the cytosol. beta-glucosidase (methyl-alpha-D-glucoside) (EC 3.2.1.21), encoded by DICTH_RS09425 and DICTH_RS01230 and DICTH_RS01655 and DICTH_RS08185 and DICTH_RS00245.
- D-Glucose <-> D-Fructose in the cytosol. D-glucose aldose-ketose-isomerase (EC 5.3.1.5), encoded by DICTH_RS07680. KEGG R00307.
- H2O + beta-Methylglucoside <-> D-Glucose + Methanol in the cytosol. beta-glucosidase (EC 3.2.1.21), encoded by DICTH_RS09425 and DICTH_RS01230 and DICTH_RS01655 and DICTH_RS08185 and DICTH_RS00245.
- NADH + H+ + 4-methyl-trans-pent-2-enoyl-ACP -> NAD + 4-methyl-pentanoyl-ACP in the cytosol. 4-methyl-trans-pent-2-enoyl-ACP:NAD+ oxidoreductase (A-specific) (EC 1.3.1.0), encoded by DICTH_RS01305.
- Malonyl-acyl-carrierprotein- + 4-methyl-pentanoyl-ACP -> CO2 + ACP + 6-methyl-3-oxo-heptanoyl-ACP in the cytosol. 4-methyl-pentanoyl-ACP:malonyl-[acyl-carrier-protein] C-acyltransferase (decarboxylating) (EC 2.3.1.0), encoded by DICTH_RS03820 and DICTH_RS03800.
- NADPH + H+ + 6-methyl-3-oxo-heptanoyl-ACP <-> NADP + 6-methyl-3-hydroxy-heptanoyl-ACP in the cytosol. 6-methyl-3-oxo-heptanoyl-ACP:NADP+ oxidoreductase (EC 1.1.1.0), encoded by DICTH_RS03810 and DICTH_RS01430.
- NADH + H+ + 12-methyl-trans-tridec-2-enoyl-ACP -> NAD + 12-methyl-tridecanoyl-ACP in the cytosol. 12-methyl-trans-tridec-2-enoyl-ACP:NAD+ oxidoreductase (A-specific) (EC 1.3.1.0), encoded by DICTH_RS01305.
- Malonyl-acyl-carrierprotein- + 12-methyl-tridecanoyl-ACP -> CO2 + ACP + 14-methyl-3-oxo-pentadecanoyl-ACP in the cytosol. 12-methyl-tridecanoyl-ACP:malonyl-[acyl-carrier-protein] C-acyltransferase (decarboxylating) (EC 2.3.1.0), encoded by DICTH_RS03820 and DICTH_RS03800.
- NADPH + H+ + 14-methyl-3-oxo-pentadecanoyl-ACP <-> NADP + 14-methyl-3-hydroxy-pentadecanoyl-ACP in the cytosol. 14-methyl-3-oxo-pentadecanoyl-ACP:NADP+ oxidoreductase (EC 1.1.1.0), encoded by DICTH_RS03810 and DICTH_RS01430.
- H2O + Glycerone-phosphate -> Phosphate + Glycerone in the cytosol. Glycerone phosphate phosphohydrolase (alkaline optimum) (EC 3.1.3.1, 3.1.3.2), encoded by DICTH_RS01850. KEGG R01010.
- H+ + Glycerol-3-phosphate + Palmitoyl-CoA -> CoA + 1-hexadecanoyl-sn-glycerol 3-phosphate in the cytosol. glycerol-3-phosphate: acyl-coa acyltransferase (16:0) (EC 2.3.1.15), encoded by DICTH_RS08595 and DICTH_RS04990 and DICTH_RS06475.
- Palmitoyl-CoA + 1-hexadecanoyl-sn-glycerol 3-phosphate -> CoA + 1,2-dihexadecanoyl-sn-glycerol 3-phosphate in the cytosol. palmitoyl-1-acylglycerol-3-phosphate O-acyltransferase (EC 2.3.1.51), encoded by DICTH_RS04975 and DICTH_RS04970.
- 24 UDP-N-acetylglucosamine + Stearoyllipoteichoic acid (n=24), linked, unsubstituted <-> 24 UDP + Stearoyllipoteichoic acid (n=24), linked, N-acetyl-D-glucosamine in the cytosol. stearoyl-lipoteichoic acid synthesis (n=24), linked, N-acetylglucosamine substituted (EC 2.7.8.-), encoded by DICTH_RS04745.
- NAD + Dihydrolipoamide <-> NADH + H+ + Lipoamide in the cytosol. Dihydrolipoamide:NAD+ oxidoreductase (EC 1.8.1.4), encoded by DICTH_RS01800. KEGG R01698.
- 24 UDP-N-acetylglucosamine + Isohexadecanoyllipoteichoic acid (n=24), linked, unsubstituted <-> 24 UDP + Isohexadecanoyllipoteichoic acid (n=24), linked, N-acetyl-D-glucosamine in the cytosol. isohexadecanoyl-lipoteichoic acid synthesis (n=24), linked, N-acetylglucosamine substituted (EC 2.7.8.-), encoded by DICTH_RS04745.
- H2O + cellobiose 6-phoshate -> D-Glucose + D-glucose-6-phosphate in the cytosol. 6-phospho-beta-D-glucosyl-(1->4)-D-glucose 6-phosphoglucohydrolase (EC 3.2.1.86), encoded by DICTH_RS08185 and DICTH_RS07580. KEGG R00839.
- NADH + H+ + 8-methyl-trans-non-2-enoyl-ACP -> NAD + 8-methyl-nonanoyl-ACP in the cytosol. 8-methyl-trans-non-2-enoyl-ACP:NAD+ oxidoreductase (A-specific) (EC 1.3.1.0), encoded by DICTH_RS01305.
- Malonyl-acyl-carrierprotein- + 8-methyl-nonanoyl-ACP -> CO2 + ACP + 10-methyl-3-oxo-undecanoyl-ACP in the cytosol. 8-methyl-nonanoyl-ACP:malonyl-[acyl-carrier-protein] C-acyltransferase (decarboxylating) (EC 2.3.1.0), encoded by DICTH_RS03820 and DICTH_RS03800.
- NADPH + H+ + 10-methyl-3-oxo-undecanoyl-ACP <-> NADP + 10-methyl-3-hydroxy-undecanoyl-ACP in the cytosol. 10-methyl-3-oxo-undecanoyl-ACP:NADP+ oxidoreductase (EC 1.1.1.0), encoded by DICTH_RS03810 and DICTH_RS01430.
- Phosphate + Glycogen <-> Glucose-1-phosphate + glycogen(n-1) in the cytosol. 1,4-alpha-glucan-branching enzyme, encoded by DICTH_RS08215.
- H2O + 5-Hydroxyisourate -> CO2 + H+ + Allantoin in the cytosol. rxn04133, no gene assigned. KEGG R06064.
- 24 UDP-N-acetylglucosamine + Myristoyllipoteichoic acid (n=24), linked, unsubstituted <-> 24 UDP + Myristoyllipoteichoic acid (n=24), linked, N-acetyl-D-glucosamine in the cytosol. myristoyl-lipoteichoic acid synthesis (n=24), linked, N-acetylglucosamine substituted (EC 2.7.8.-), encoded by DICTH_RS04745.
- NADH + H+ + trans-Octodec-2-enoyl-ACP -> NAD + Octodecanoyl-ACP in the cytosol. trans-Octodec-2-enoyl-ACP:NAD+ oxidoreductase (A-specific) (EC 1.3.1.0), encoded by DICTH_RS01305.
- 24 UDP-N-acetylglucosamine + Isotetradecanoyllipoteichoic acid (n=24), linked, unsubstituted <-> 24 UDP + Isotetradecanoyllipoteichoic acid (n=24), linked, N-acetyl-D-glucosamine in the cytosol. isotetradecanoyl-lipoteichoic acid synthesis (n=24), linked, N-acetylglucosamine substituted (EC 2.7.8.-), encoded by DICTH_RS04745.
- 2 Phosphatidylglycerol dioctadecanoyl -> Glycerol + Stearoylcardiolipin (B. subtilis) in the cytosol. stearoyl-cardiolipin synthase, no gene assigned.
- O2 + 2-Octaprenyl-6-methoxyphenol -> H2O + 2-Octaprenyl-6-methoxy-1,4-benzoquinone in the cytosol. 2-octaprenyl-6-methoxyphenol hydroxylase, no gene assigned.
- 2 Phosphate + Maltose -> H2O + 2 Glucose-1-phosphate in the cytosol. alpha-D-Glucose-1-phosphate:alpha-D-glucose-1-phosphate 4-alpha-D-glucosyltransferase (dephosphorylating) (EC 2.4.1.139), no gene assigned. KEGG R06061.
- NAD + 4-Hydroxy-benzylalcohol -> NADH + H+ + p-Hydroxybenzaldehyde in the cytosol. 4-hydroxy-benzyl-alcohol dehydrogenase, no gene assigned.
- 2-Oxoglutarate + H+ + Isochorismate -> CO2 + Pyruvate + SHCHC in the cytosol. menaquinone biosynthesis protein-related (EC 2.5.1.64, 4.1.1.71, 4.1.3.-), no gene assigned.
- Isopentenyldiphosphate + all-trans-Heptaprenyl diphosphate -> PPi + H+ + Farnesylfarnesylgeraniol in the cytosol. rxn12008 (EC 2.5.1.-), no gene assigned. KEGG R05611.
- H+ + 5-Methylthioadenosine + L-Homoserine -> H2O + S-Adenosyl-L-methionine in the cytosol. S-Adenosyl-L-methionine hydrolase (EC 3.3.1.2), no gene assigned. KEGG R00175.
- Acetate + Oxaloacetate -> Citrate in the cytosol. citrate oxaloacetate-lyase (forming acetate from the pro-S carboxymethyl group of citrate) (EC 4.1.3.6), no gene assigned. KEGG R00362.
- Citrate -> Isocitrate in the cytosol. citrate hydroxymutase (EC 4.2.1.3), no gene assigned. KEGG R01324.
- O2 + 2 2-Octaprenylphenol -> 2 2-Octaprenyl-6-hydroxyphenol in the cytosol. 2-octaprenylphenol hydroxylase, no gene assigned.